One subsystem of BF (cumbof/muODE), a genome-scale metabolic model of an organism or community that the file does not name: 3 reactions and 3 genes.

1. L-arginine carboxy-lyase (agmatine-forming), EC 4.1.1.19
   H+ + L-Arginine -> CO2 + Agmatine  (cytosol)
   Genes: CR626927_1_186
   KEGG R00566; MetaNetX MNXR95940

2. Agmatine iminohydrolase, EC 3.5.3.12
   H2O + Agmatine -> NH3 + N-Carbamoylputrescine  (cytosol)
   Genes: CR626927_1_2393
   KEGG R01416; MetaNetX MNXR95529

3. N-Carbamoylputrescine amidohydrolase, EC 3.5.1.53
   2 H+ + H2O + N-Carbamoylputrescine -> CO2 + NH3 + Putrescine  (cytosol)
   Genes: CR626927_1_2392 or CR626927_1_2393
   KEGG R01152; MetaNetX MNXR96800

Genes: CR626927_1_186, CR626927_1_2392, CR626927_1_2393

Subsystem: L-arginine degradation IV (arginine decarboxylase/agmatine deiminase pathway)